One subsystem of AGORA2 Staphylococcus epidermidis VCU129, a genome-scale metabolic model of Staphylococcus epidermidis VCU129, version 2.01: 4 reactions and 2 genes.

1. Coniferyl aldehyde:NADP oxidoreductase
   Coniferaldehyde + H2O + NADP+ <=> Ferulate + 2 H+ + NADPH  (cytosol)
   Genes: WP_002491788.1 or SEVCU129_RS00685

2. Coniferyl aldehyde:NAD oxidoreductase
   Coniferaldehyde + H2O + NAD+ <=> Ferulate + 2 H+ + NADH  (cytosol)
   Genes: SEVCU129_RS00685 or WP_002491788.1

3. sinapoyl aldehyde:NADP oxidoreductase
   H2O + NADP+ + Sinapaldehyde <=> 2 H+ + NADPH + Sinapate  (cytosol)
   Genes: WP_002491788.1 or SEVCU129_RS00685

4. sinapoyl aldehyde:NAD oxidoreductase
   H2O + NAD+ + Sinapaldehyde <=> 2 H+ + NADH + Sinapate  (cytosol)
   Genes: WP_002491788.1 or SEVCU129_RS00685

Subsystem: Phenylpropanoid biosynthesis